Lipopolysaccharide biosynthesis in Bacteroides vulgatus ERR1022411
Subsystem of AGORA2 Bacteroides vulgatus ERR1022411, a genome-scale metabolic model of Bacteroides vulgatus ERR1022411, version 2.01. It holds 30 reactions and 9 genes.

1. 3-deoxy-D-manno-octulosonic-acid 8-phosphate synthease, reversible, EC 2.5.1.55
   D-Arabinose 5-phosphate + H2O + Phosphoenolpyruvate <-> 3-Deoxy-D-manno-octulosonate 8-phosphate + phosphate  (cytosol)
   Genes: ERR1022411.contigs.RAST.CDS.4365

2. 3-deoxy-manno-octulosonate-8-phosphatase, EC 3.1.3.45
   H2O + 3-Deoxy-D-manno-octulosonate 8-phosphate -> 3-Deoxy-D-manno-2-octulosonate + phosphate  (cytosol)
   Genes: ERR1022411.contigs.RAST.CDS.2693

3. 3-deoxy-manno-octulosonate cytidylyltransferase, EC 2.7.7.38
   CTP + 3-Deoxy-D-manno-2-octulosonate -> CMP-3-deoxy-D-manno-octulosonate + Diphosphate  (cytosol)
   Genes: ERR1022411.contigs.RAST.CDS.1865

4. 3-deoxy-D-manno-octulosonic acid transferase, EC 2.4.99.13
   CMP-3-deoxy-D-manno-octulosonate + KDO-lipid IV(A) <-> CMP + H+ + KDO(2)-lipid IV(A)  (cytosol)

5. Endotoxin Synthesis (lauroyl transferase), EC 2.3.1.-
   Dodecanoyl-ACP (n-C12:0ACP) + KDO(2)-lipid IV(A) -> acyl carrier protein + KDO(2)-lipid IV(A) with laurate  (cytosol)
   Genes: ERR1022411.contigs.RAST.CDS.1471

6. Endotoxin Synthesis (myristoyl transferase), EC 2.3.1.-
   KDO(2)-lipid IV(A) with laurate + Myristoyl-ACP (n-C14:0ACP) -> acyl carrier protein + KDO(2)-lipid (A)  (cytosol)

7. heptosyltransferase I (LPS core synthesis), EC 2.4.1.-
   ADP-L-glycero-D-manno-heptose + KDO(2)-lipid (A) -> ADP + H+ + heptosyl-kdo2-lipidA  (cytosol)

8. heptosyltransferase II (LPS core synthesis), EC 2.4.1.-
   ADP-L-glycero-D-manno-heptose + heptosyl-kdo2-lipidA -> ADP + H+ + heptosyl-heptosyl-kdo2-lipidA  (cytosol)

9. LPS heptose kinase I (LPS core synthesis), EC 2.7.1.166
   ATP + heptosyl-heptosyl-kdo2-lipidA -> ADP + H+ + phospho-heptosyl-heptosyl-kdo2-lipidA  (cytosol)

10. heptosyltransferase III (LPS core synthesis), EC 2.4.1.-
   ADP-L-glycero-D-manno-heptose + phospho-heptosyl-heptosyl-kdo2-lipidA -> ADP + H+ + heptosyl-phospho-heptosyl-heptosyl-kdo2-lipidA  (cytosol)

11. LPS heptose kinase II (LPS core synthesis), EC 2.7.1.167
   ATP + heptosyl-phospho-heptosyl-heptosyl-kdo2-lipidA -> ADP + H+ + phospho-heptosyl-phospho-heptosyl-heptosyl-kdo2-lipidA  (cytosol)

12. 3-deoxy-D-manno-octulosonic acid transferase III (LPS core biosynthesis), EC 2.4.99.12
   CMP-3-deoxy-D-manno-octulosonate + phospho-heptosyl-phospho-heptosyl-heptosyl-kdo2-lipidA -> CMP + H+ + kdo-phospho-heptosyl-phospho-heptosyl-heptosyl-kdo2-lipidA  (cytosol)

13. rhamnosyltransferase I (LPS core biosynthesis), EC 2.4.1.-
   dTDP-L-rhamnose + kdo-phospho-heptosyl-phospho-heptosyl-heptosyl-kdo2-lipidA -> dTDP + H+ + inner core oligosaccharide lipid A (E coli)  (cytosol)

14. glucosyltransferase I (LPS core synthesis), EC 2.4.1.-
   inner core oligosaccharide lipid A (E coli) + UDPglucose -> glucosyl-inner core oligosaccharide lipid A + H+ + UDP  (cytosol)

15. galactosyltransferase I (LPS core synthesis), EC 2.4.1.-
   glucosyl-inner core oligosaccharide lipid A + UDPglucose -> galactosyl-glucosyl-inner core oligosaccharide lipid A + H+ + UDP  (cytosol)

16. glucosyltransferase II (LPS core synthesis), EC 2.4.1.-
   galactosyl-glucosyl-inner core oligosaccharide lipid A + UDPglucose -> glucosyl-galactosyl-glucosyl-inner core oligosaccharide lipid A + H+ + UDP  (cytosol)

17. glucosyltransferase III (LPS core synthesis), EC 2.4.1.-
   glucosyl-galactosyl-glucosyl-inner core oligosaccharide lipid A + UDPglucose -> glucosyl-glucosyl-galactosyl-glucosyl-inner core oligosaccharide lipid A + H+ + UDP  (cytosol)

18. heptosyltransferase IV (LPS core synthesis), EC 2.4.1.56
   ADP-L-glycero-D-manno-heptose + glucosyl-glucosyl-galactosyl-glucosyl-inner core oligosaccharide lipid A -> ADP + core oligosaccharide lipid A + H+  (cytosol)

19. 3-deoxy-D-manno-octulosonic acid transferase, EC 2.4.99.12
   CMP-3-deoxy-D-manno-octulosonate + 2,3,23-Tetrakis(beta-hydroxymyristoyl)-D-glucosaminyl-1,6-beta-D-glucosamine 1,4-bisphosphate -> CMP + H+ + KDO-lipid IV(A)  (cytosol)

20. sedoheptulose 7-phosphate isomerase (reversible), EC 5.3.1.-
   Sedoheptulose 7-phosphate <-> D-Glycero-D-manno-heptose 7-phosphate  (cytosol)

21. D-glycero-D-manno-heptose 7-phosphate kinase, EC 2.7.1.167, 2.7.7.70
   ATP + D-Glycero-D-manno-heptose 7-phosphate -> ADP + D-Glycero-D-manno-heptose 1,7-bisphosphate + H+  (cytosol)

22. D-glycero-D-manno-heptose 1,7-bisphosphate phosphatase, EC 3.1.3.82, 3.1.3.83
   D-Glycero-D-manno-heptose 1,7-bisphosphate + H2O -> D-Glycero-D-manno-heptose 1-phosphate + phosphate  (cytosol)

23. D-glycero-D-manno-hepose 1-phosphate adenyltransferase, EC 2.7.1.167, 2.7.7.70
   ATP + D-Glycero-D-manno-heptose 1-phosphate + H+ -> ADP-D-glycero-D-manno-heptose + Diphosphate  (cytosol)

24. ADP-D-glycero-D-manno-heptose epimerase, EC 5.1.3.20
   ADP-D-glycero-D-manno-heptose -> ADP-L-glycero-D-manno-heptose  (cytosol)

25. dTDP-4-dehydrorhamnose reductase, reversible, EC 1.1.1.133
   dTDP-4-dehydro-6-deoxy-L-mannose(2-) + H+ + NADPH <-> dTDP-L-rhamnose + NADP+  (cytosol)
   Genes: ERR1022411.contigs.RAST.CDS.2546

26. UDP-3-O-acetylglucosamine deacetylase, EC 3.5.1.108
   H2O + UDP-3-O-(3-hydroxytetradecanoyl)-N-acetylglucosamine -> Acetate + UDP-3-O-(3-hydroxytetradecanoyl)-D-glucosamine  (cytosol)

27. UDP-3-O-(3-hydroxymyristoyl)glucosamine acyltransferase, EC 2.3.1.191
   (R)-3-Hydroxytetradecanoyl-[acyl-carrier protein] + UDP-3-O-(3-hydroxytetradecanoyl)-D-glucosamine -> acyl carrier protein + H+ + UDP-2,3-bis(3-hydroxytetradecanoyl)glucosamine  (cytosol)
   Genes: ERR1022411.contigs.RAST.CDS.377

28. Lipid A disaccaride synthase, EC 2.4.1.182
   2,3-Bis(3-hydroxytetradecanoyl)-beta-D-glucosaminyl 1-phosphate + UDP-2,3-bis(3-hydroxytetradecanoyl)glucosamine -> H+ + Lipid A Disaccharide + UDP  (cytosol)
   Genes: ERR1022411.contigs.RAST.CDS.1589

29. Tetraacyldisaccharide 4kinase, EC 2.7.1.130
   ATP + Lipid A Disaccharide -> ADP + H+ + 2,3,23-Tetrakis(beta-hydroxymyristoyl)-D-glucosaminyl-1,6-beta-D-glucosamine 1,4-bisphosphate  (cytosol)
   Genes: ERR1022411.contigs.RAST.CDS.3288

30. UDP-sugar hydrolase, EC 3.6.1.45
   H2O + UDP-2,3-bis(3-hydroxytetradecanoyl)glucosamine -> 2 H+ + 2,3-Bis(3-hydroxytetradecanoyl)-beta-D-glucosaminyl 1-phosphate + UMP  (cytosol)
   Genes: ERR1022411.contigs.RAST.CDS.3473